gondoate biosynthesis (anaerobic) in Granulicatella elegans ATCC 700633
Subsystem of Generated by homology with MetaCyc database (JunGeng/Microbiota-D3), a genome-scale metabolic model of Granulicatella elegans ATCC 700633. It holds 3 reactions and 3 genes.

1. (2E,11Z)-icosa-2,11-dienoyl-[acp] reductase, EC 1.3.1.9
   2E-11Z-icosa-2-11-dienoyl-ACPs + NADH + H+ → 11Z-icos-11-enoyl-ACPs + NAD+  (system)
   Genes: WP_006702533.1

2. (11Z)-3-oxo-icos-11-enoyl-[acp] synthase, EC 2.3.1.179, 2.3.1.41
   Malonyl-acyl-carrierprotein- + O-(S-(9Z)-octadecenoylpantetheine-4'-phosphoryl)-L-serine residue + H+ → 11Z-3-oxo-icos-11-enoyl-ACPs + Acyl carrier protein + CO2  (system)
   Genes: WP_006702536.1
   Evidence: PMID 11566998

3. (11Z)-3-oxo-icos-11-enoyl-[acp] reductase, EC 1.1.1.100
   11Z-3-oxo-icos-11-enoyl-ACPs + NADPH + H+ → 3R-11Z-3-hydroxy-icos-11-enoyl-ACPs + NADP+  (system)
   Genes: WP_006702535.1